Glycine, serine, alanine, and threonine metabolism in Helicobacter pylori Gambia94 24
Subsystem of AGORA2 Helicobacter pylori Gambia94 24, a genome-scale metabolic model of Helicobacter pylori Gambia94 24, version 2.01. It holds 15 reactions and 17 genes.
Reactions are grouped by the subsystem they have in other AGORA2 strains.

1. O3-acetyl-L-serine:pyrazole 1-(2-amino-2-carboxyethyl)transferase
   O-Acetyl-L-serine + Pyrazole <-> Acetate + beta-Pyrazol-1-ylalanine + H+  (cytoplasm)
   Genes: WP_000858311.1

2. L-2-amino-3-oxobutanoate decarboxylation (spontaneous), EC 1.1.1.381
   L-2-amino-3-oxobutanoic acid + H+ -> ammonioacetone + CO2  (cytoplasm)
   Genes: HPGAM_RS03220 or WP_014535959.1

3. aspartate kinase, irreversible
   L-aspartate + ATP -> 4-Phospho-L-aspartate + ADP  (cytoplasm)
   Genes: 907240.3.1270.peg

4. aspartate-semialdehyde dehydrogenase, EC 1.2.1.11
   L-Aspartate 4-semialdehyde + NADP+ + phosphate <-> 4-Phospho-L-aspartate + H+ + NADPH  (cytoplasm)
   Genes: 907240.3.1233_2.peg

5. choline dehydrogenase, EC 1.1.1.-, 1.1.1.1
   Choline + NAD+ -> betaine aldehyde + H+ + NADH  (cytoplasm)
   Genes: HPGAM_RS07815 or HPGAM_RS05470

6. homoserine dehydrogenase (NADH), EC 1.1.1.3
   L-homoserine + NAD+ <-> L-Aspartate 4-semialdehyde + H+ + NADH  (cytoplasm)
   Genes: 907240.3.851.peg

7. homoserine dehydrogenase (NADPH), EC 1.1.1.3
   L-homoserine + NADP+ <-> L-Aspartate 4-semialdehyde + H+ + NADPH  (cytoplasm)
   Genes: 907240.3.851.peg

8. homoserine kinase, EC 2.7.1.39
   ATP + L-homoserine -> ADP + H+ + O-phosphonato-L-homoserine(2-)  (cytoplasm)
   Genes: 907240.3.429_6.peg

9. Threonine Synthase, EC 4.2.3.1
   H2O + O-phosphonato-L-homoserine(2-) -> phosphate + L-threonine  (cytoplasm)
   Genes: 907240.3.106.peg

10. O-carbamoyl-L-serine ammonia-lyase (decarboxylating; pyruvate-forming)
   H2O + H+ + O-Carbamoyl-L-serine <-> CO2 + 2 Ammonium + Pyruvate  (cytoplasm)
   Genes: WP_000135986.1

11. 3-Phospho-D-glycerateNAD+ 2-oxidoreductase, EC 1.1.1.95
   3-Phospho-D-glycerate + NAD+ <-> 3-phosphonatooxypyruvate(3-) + H+ + NADH  (cytoplasm)
   Genes: 907240.3.104.peg or 907240.3.1091.peg

12. Phosphoserine Transaminase, EC 2.6.1.52
   3-phosphonatooxypyruvate(3-) + L-glutamate -> 2-Oxoglutarate + O-Phospho-L-serine  (cytoplasm)
   Genes: 907240.3.761_2.peg

13. Phosphoserine Phosphatase (L-Serine), EC 3.1.3.3
   H2O + O-Phospho-L-serine -> phosphate + L-serine  (cytoplasm)
   Genes: 907240.3.673_4.peg

14. L-Serine hydro-lyase (adding homocysteine)
   Hydrogen sulfide + L-serine -> L-cysteine + H2O  (cytoplasm)
   Genes: HPGAM_RS00565

15. Glycine Hydroxymethyltransferase, Reversible, EC 2.1.2.1
   L-serine + 5,6,7,8-Tetrahydrofolate <-> Glycine + H2O + 5,10-Methylenetetrahydrofolate  (cytoplasm)
   Genes: 907240.3.193.peg

Genes: WP_000858311.1, HPGAM_RS03220, WP_014535959.1, 907240.3.1233_2.peg, 907240.3.1270.peg, HPGAM_RS07815, HPGAM_RS05470, HPGAM_RS00565, 907240.3.193.peg, 907240.3.851.peg, 907240.3.429_6.peg, WP_000135986.1, 907240.3.104.peg, 907240.3.1091.peg, 907240.3.761_2.peg, 907240.3.673_4.peg, 907240.3.106.peg